AGORA2 Salmonella enterica subsp enterica serovar Dublin str SL1438: Fructose and mannose metabolism
Organism: Salmonella enterica subsp enterica serovar Dublin str SL1438
28 reactions and 58 genes.

reaction | equation | compartment | EC | gene rule | PMID
alpha-D-mannosyl-3-phosphoglycerate phosphohydrolase | 2-(alpha-D-Mannosyl)-3-phosphoglycerate + H2O <-> H+ + 2(alpha-D-Mannosyl)-D-glycerate + phosphate | cytosol | - | WP_000127031.1 | -
ATP:erythritol 4-phosphotransferase | ATP + Erythritol <-> ADP + D-Erythritol 4-phosphate | cytosol | - | SEEDSL_RS30310 or WP_000136809.1 | -
Fructose-2, 6-Bisphosphate 2-Phosphatase | beta-D-fructofuranose 2,6-bisphosphate(4-) + H2O -> D-Fructose 6-phosphate + phosphate | cytosol | 3.1.3.46 | SEEDSL_RS25820 or SEEDSL_RS30225 or SEEDSL_RS39950 | -
ADP:D-fructose-6-phosphate 1-phosphotransferase | ADP + D-Fructose 6-phosphate <-> AMP + D-Fructose 1,6-bisphosphate + H+ | cytosol | - | SEEDSL_RS36095 or WP_000844728.1 or WP_000350272.1 or SEEDSL_RS38020 or WP_001575213.1 | -
mannitol-1-phosphate 5-dehydrogenase | D-Mannitol 1-phosphate + NAD+ <-> D-Fructose 6-phosphate + H+ + NADH | cytosol | 1.1.1.17 | (WP_000645383.1 or SEEDSL_RS37720) or (SEEDSL_RS37720 or WP_000645383.1) | -
Mannose-6-Phosphate Isomerase | D-Mannose 6-phosphate <-> D-Fructose 6-phosphate | cytosol | 5.3.1.8 | SEEDSL_RS43575 or WP_001170622.1 or SEEDSL_RS30385 or SEEDSL_RS43685 or SEEDSL_RS34425 | -
sorbitol-6-phosphate dehydrogenase | NAD+ + D-Sorbitol 6-phosphate <-> D-Fructose 6-phosphate + H+ + NADH | cytosol | 1.1.1.140 | SEEDSL_RS42680 or SEEDSL_RS42680 | -
L-fucose isomerase | L-fucose <-> L-fuculose | cytosol | 5.3.1.25 | SEEDSL_RS41975 or WP_000724134.1 | -
L-fuculokinase | ATP + L-fuculose -> ADP + L-Fuculose 1-phosphate + H+ | cytosol | 2.7.1.51 | SEEDSL_RS41970 or WP_000806786.1 | -
L-fuculose 1-phosphate aldolase | L-Fuculose 1-phosphate <-> Dihydroxyacetone phosphate + (S)-lactaldehyde | cytosol | 4.1.2.17 | SEEDSL_RS41985 or SEEDSL_RS31885 | -
D-Fructose 1-Phosphate D-Glyceraldehyde-3-Phosphate-Lyase | D-Fructose 1-phosphate <-> Dihydroxyacetone phosphate + D-Glyceraldehyde | cytosol | 4.1.2.13 | SEEDSL_RS41515 | -
Rhamnulose-1-phosphate aldolase | L-Rhamnulose 1-phosphate <-> Dihydroxyacetone phosphate + (S)-lactaldehyde | cytosol | 4.1.2.19 | SEEDSL_RS30515 or WP_001179690.1 | -
Triokinase | ATP + D-Glyceraldehyde -> ADP + Glyceraldehyde 3-phosphate + H+ | cytosol | 2.7.1.28 | WP_000706370.1 or SEEDSL_RS40095 or SEEDSL_RS42050 or WP_000706327.1 or WP_000706485.1 or SEEDSL_RS30015 | -
Fucokinase | ATP + L-fucose -> ADP + L-Fucose 1-phosphate + H+ | cytosol | 2.7.1.52 | WP_000091249.1 or SEEDSL_RS44150 | -
Mannose-1-Phosphate Guanylyltransferase (GDP) | GDP + H+ + D-Mannose 1-phosphate -> GDP-alpha-D-mannose(2-) + phosphate | cytosol | 2.7.7.22 | (SEEDSL_RS43685 or SEEDSL_RS43575) or (SEEDSL_RS43685 or SEEDSL_RS43575) | -
GDP-D-Mannose Dehydratase | GDP-alpha-D-mannose(2-) -> GDP-4-dehydro-6-deoxy-alpha-D-mannose(2-) + H2O | cytosol | 4.2.1.47 | WP_000048160.1 or SEEDSL_RS43705 | -
GDP-L-Fucose Synthase | GDP-4-dehydro-6-deoxy-alpha-D-mannose(2-) + H+ + NADPH -> GDP-L-fucose(2-) + NADP+ | cytosol | 1.1.1.271 | SEEDSL_RS43700 | -
Alpha-galactosidase (EC 3.2.1.22) | H2O + mannotriose (beta-1,4) <-> D-Galactose + Melibiose | cytosol | 3.2.1.22 | SEEDSL_RS27340 | -
mannitol:NAD+ 1-oxidoreductase | D-Mannitol + NAD+ <-> H+ + D-Mannose + NADH | cytosol | - | WP_000965537.1 | -
Hexokinase (D-Mannose:ATP) | ATP + D-Mannose -> ADP + H+ + D-Mannose 6-phosphate | cytosol | 2.7.1.1, 2.7.1.7 | - | -
Phosphomannomutase | D-Mannose 1-phosphate <-> D-Mannose 6-phosphate | cytosol | 5.4.2.8 | WP_001103642.1 or SEEDSL_RS43680 or SEEDSL_RS43570 | -
L-rhamnose isomerase | L-Rhamnose <-> L-Rhamnulose | cytosol | 5.3.1.14 | (SEEDSL_RS30510 or WP_000211465.1) or (WP_000211465.1 or SEEDSL_RS30510) | -
rhamnulokinase | ATP + L-Rhamnulose -> ADP + H+ + L-Rhamnulose 1-phosphate | cytosol | 2.7.1.5 | SEEDSL_RS30505 or WP_000143977.1 | -
D-Sorbitol Dehydrogenase (D-Fructose Producing) | NAD+ + D-glucitol -> D-Fructose + H+ + NADH | cytosol | 1.1.1.14, 1.1.1.15 | - | -
Hexokinase (D-Fructose:ATP) | ATP + D-Fructose -> ADP + D-Fructose 6-phosphate + H+ | cytosol | 2.7.1.1, 2.7.1.4 | WP_001219271.1 or SEEDSL_RS30405 | -
Ketohexokinase | ATP + D-Fructose -> ADP + D-Fructose 1-phosphate + H+ | cytosol | 2.7.1.3 | SEEDSL_RS41050 | -
xylose isomerase | D-glucose <-> D-Fructose | cytosol | 5.3.1.5 | (SEEDSL_RS37845 or WP_001149563.1) or (WP_000790037.1 or SEEDSL_RS27715) | -
salicylaldehyde:NAD+ oxidoreductase | H2O + NAD+ + Salicylaldehyde <-> 2 H+ + NADH + Salicylic acid, o-Hydroxybenzoic acid | cytosol | - | WP_001289141.1 or WP_000799940.1 or SEEDSL_RS45940 | -